One subsystem of bin_001 (David-Lee86/min-com-choc), a genome-scale metabolic model of an organism or community that the file does not name: 11 reactions and 14 genes.

1. 2-Phospho-D-glycerate 2,3-phosphomutase
   2-phospho-D-glycerate <-> 3-phospho-D-glycerate  (cytosol)
   Genes: (bin_001_contig16_47963_48292_+) or (bin_001_contig16_46758_47891_+)

2. ATP:3-phospho-D-glycerate 1-phosphotransferase
   3-phospho-D-glycerate + ATP <-> 3-phospho-D-glyceroyl phosphate + ADP  (cytosol)
   Genes: bin_001_contig3_373177_374397_-

3. D-Glyceraldehyde-3-phosphate:NAD+ oxidoreductase(phosphorylating)
   D-glyceraldehyde 3-phosphate + phosphate + NAD+ <-> H+ + 3-phospho-D-glyceroyl phosphate + NADH  (cytosol)
   Genes: bin_001_contig3_374416_375486_-

4. 2-Phospho-D-glycerate 2,3-phosphomutase
   2-phospho-D-glycerate <-> 3-phospho-D-glycerate  (cytosol)

5. ATP:D-glucose 6-phosphotransferase
   D-glucopyranose + ATP -> D-glucopyranose 6-phosphate + ADP + H+  (cytosol)
   Genes: bin_001_contig8_167537_168508_+

6. 2-Phospho-D-glycerate hydro-lyase
   2-phospho-D-glycerate <-> phosphoenolpyruvate + H2O  (cytosol)
   Genes: bin_001_contig8_61566_62846_-

7. ATP:pyruvate O2-phosphotransferase
   H+ + phosphoenolpyruvate + ADP -> pyruvate + ATP  (cytosol)
   Genes: bin_001_contig18_57565_59040_+

8. beta-D-Glucose 6-phosphate ketol-isomerase
   α-D-glucose 6-phosphate <-> β-D-fructofuranose 6-phosphate  (cytosol)
   Genes: (bin_001_contig9_228973_230463_+) or (bin_001_contig9_227501_228907_+) or (bin_001_contig22_70407_71558_-)

9. 6-phosphofructokinase
   ATP + β-D-fructofuranose 6-phosphate -> H+ + ADP + β-D-fructofuranose 1,6-bisphosphate  (cytosol)

10. 1,6-Diphosphofructose aldolase
   β-D-fructofuranose 1,6-bisphosphate <-> glycerone phosphate + D-glyceraldehyde 3-phosphate  (cytosol)
   Genes: (bin_001_contig22_57123_58019_+) or (bin_001_contig3_72833_73942_-)

11. D-Glyceraldehyde-3-phosphate ketol-isomerase
   D-glyceraldehyde 3-phosphate <-> glycerone phosphate  (cytosol)
   Genes: (bin_001_contig8_451580_452344_-) or (bin_001_contig8_66760_67722_-)

Genes: bin_001_contig3_374416_375486_-, bin_001_contig3_373177_374397_-, bin_001_contig16_47963_48292_+, bin_001_contig16_46758_47891_+, bin_001_contig8_167537_168508_+, bin_001_contig8_61566_62846_-, bin_001_contig8_451580_452344_-, bin_001_contig8_66760_67722_-, bin_001_contig9_228973_230463_+, bin_001_contig9_227501_228907_+, bin_001_contig22_70407_71558_-, bin_001_contig22_57123_58019_+, bin_001_contig3_72833_73942_-, bin_001_contig18_57565_59040_+

Subsystem: glycolysis III (from glucose)